# Metabolic pathways - Bacillus sp. LM 4-2 (part 1 of 8)
KEGG pathway balm01100
Organism: Bacillus sp. LM 4-2 (Prokaryotes > Bacteria > Bacilli > Bacillus)
Derived from the reference map by orthology, which does not show that the pathway is active here.
Class: Pathway map

Fatty acid biosynthesis, elongation (module M00083, complete in this genome):
1) Acetyl-[acyl-carrier protein] + Malonyl-[acyl-carrier protein] <=> Acetoacetyl-[acp]. Acetyl-[acyl-carrier protein] + Malonyl-[acyl-carrier protein] <=> Acetoacetyl-[acp] + CO2 + Acyl-carrier protein (R04355, EC 2.3.1.179). Catalysed by 3-oxoacyl-[acyl-carrier-protein] synthase II: BsLM_1185.
2) Acetoacetyl-[acp] <=> (3R)-3-Hydroxybutanoyl-[acyl-carrier protein]. (3R)-3-Hydroxybutanoyl-[acyl-carrier protein] + NADP+ <=> Acetoacetyl-[acp] + NADPH + H+ (R04533, EC 1.1.1.100). Catalysed by 3-oxoacyl-[acyl-carrier protein] reductase: BsLM_1257, BsLM_1688, BsLM_1784, BsLM_2925, BsLM_3293, BsLM_3369.
3) (3R)-3-Hydroxybutanoyl-[acyl-carrier protein] <=> But-2-enoyl-[acyl-carrier protein]. (3R)-3-Hydroxybutanoyl-[acyl-carrier protein] <=> But-2-enoyl-[acyl-carrier protein] + H2O (R04428, EC 4.2.1.59). Catalysed by 3-hydroxyacyl-[acyl-carrier-protein] dehydratase: BsLM_0425, BsLM_3659.
4) But-2-enoyl-[acyl-carrier protein] <=> Butyryl-[acp]. Butyryl-[acp] + NAD+ <=> But-2-enoyl-[acyl-carrier protein] + NADH + H+ (R04429, EC 1.3.1.9). Catalysed by enoyl-[acyl-carrier protein] reductase I: BsLM_1226. Alternatively: Butyryl-[acp] + NADP+ <=> But-2-enoyl-[acyl-carrier protein] + NADPH + H+ (R04430, EC 1.3.1.10, 1.3.1.104). Catalysed by enoyl-[acyl-carrier protein] reductase I: BsLM_1226; enoyl-[acyl-carrier protein] reductase III: BsLM_0900.
5) Butyryl-[acp] + Malonyl-[acyl-carrier protein] <=> 3-Oxohexanoyl-[acp]. Butyryl-[acp] + Malonyl-[acyl-carrier protein] <=> 3-Oxohexanoyl-[acp] + CO2 + Acyl-carrier protein (R04952, EC 2.3.1.179). Catalysed by 3-oxoacyl-[acyl-carrier-protein] synthase II: BsLM_1185.
6) 3-Oxohexanoyl-[acp] <=> (3R)-3-Hydroxyhexanoyl-[acyl-carrier protein]. (3R)-3-Hydroxyhexanoyl-[acyl-carrier protein] + NADP+ <=> 3-Oxohexanoyl-[acp] + NADPH + H+ (R04953, EC 1.1.1.100). Catalysed by 3-oxoacyl-[acyl-carrier protein] reductase: BsLM_1257, BsLM_1688, BsLM_1784, BsLM_2925, BsLM_3293, BsLM_3369.
7) (3R)-3-Hydroxyhexanoyl-[acyl-carrier protein] <=> trans-Hex-2-enoyl-[acp]. (3R)-3-Hydroxyhexanoyl-[acyl-carrier protein] <=> trans-Hex-2-enoyl-[acp] + H2O (R04954, EC 4.2.1.59). Catalysed by 3-hydroxyacyl-[acyl-carrier-protein] dehydratase: BsLM_0425, BsLM_3659.
8) trans-Hex-2-enoyl-[acp] <=> Hexanoyl-[acp]. Hexanoyl-[acp] + NAD+ <=> trans-Hex-2-enoyl-[acp] + NADH + H+ (R04955, EC 1.3.1.9). Catalysed by enoyl-[acyl-carrier protein] reductase I: BsLM_1226. Alternatively: Hexanoyl-[acp] + NADP+ <=> trans-Hex-2-enoyl-[acp] + NADPH + H+ (R04956, EC 1.3.1.10, 1.3.1.104). Catalysed by enoyl-[acyl-carrier protein] reductase I: BsLM_1226; enoyl-[acyl-carrier protein] reductase III: BsLM_0900.
9) Hexanoyl-[acp] + Malonyl-[acyl-carrier protein] <=> 3-Oxooctanoyl-[acp]. Hexanoyl-[acp] + Malonyl-[acyl-carrier protein] <=> 3-Oxooctanoyl-[acp] + CO2 + Acyl-carrier protein (R04957, EC 2.3.1.179). Catalysed by 3-oxoacyl-[acyl-carrier-protein] synthase II: BsLM_1185.
10) 3-Oxooctanoyl-[acp] <=> (3R)-3-Hydroxyoctanoyl-[acyl-carrier protein]. (3R)-3-Hydroxyoctanoyl-[acyl-carrier protein] + NADP+ <=> 3-Oxooctanoyl-[acp] + NADPH + H+ (R04536, EC 1.1.1.100). Catalysed by 3-oxoacyl-[acyl-carrier protein] reductase: BsLM_1257, BsLM_1688, BsLM_1784, BsLM_2925, BsLM_3293, BsLM_3369.
11) (3R)-3-Hydroxyoctanoyl-[acyl-carrier protein] <=> trans-Oct-2-enoyl-[acp]. (3R)-3-Hydroxyoctanoyl-[acyl-carrier protein] <=> trans-Oct-2-enoyl-[acp] + H2O (R04537, EC 4.2.1.59). Catalysed by 3-hydroxyacyl-[acyl-carrier-protein] dehydratase: BsLM_0425, BsLM_3659.
12) trans-Oct-2-enoyl-[acp] <=> Octanoyl-[acp]. Octanoyl-[acp] + NAD+ <=> trans-Oct-2-enoyl-[acp] + NADH + H+ (R04958, EC 1.3.1.9). Catalysed by enoyl-[acyl-carrier protein] reductase I: BsLM_1226. Alternatively: Octanoyl-[acp] + NADP+ <=> trans-Oct-2-enoyl-[acp] + NADPH + H+ (R04959, EC 1.3.1.10, 1.3.1.104). Catalysed by enoyl-[acyl-carrier protein] reductase I: BsLM_1226; enoyl-[acyl-carrier protein] reductase III: BsLM_0900.
13) Octanoyl-[acp] + Malonyl-[acyl-carrier protein] <=> 3-Oxodecanoyl-[acp]. Octanoyl-[acp] + Malonyl-[acyl-carrier protein] <=> 3-Oxodecanoyl-[acp] + CO2 + Acyl-carrier protein (R04960, EC 2.3.1.179). Catalysed by 3-oxoacyl-[acyl-carrier-protein] synthase II: BsLM_1185.
14) 3-Oxodecanoyl-[acp] <=> (3R)-3-Hydroxydecanoyl-[acyl-carrier protein]. (3R)-3-Hydroxydecanoyl-[acyl-carrier protein] + NADP+ <=> 3-Oxodecanoyl-[acp] + NADPH (R04534, EC 1.1.1.100). Catalysed by 3-oxoacyl-[acyl-carrier protein] reductase: BsLM_1257, BsLM_1688, BsLM_1784, BsLM_2925, BsLM_3293, BsLM_3369.
15) (3R)-3-Hydroxydecanoyl-[acyl-carrier protein] <=> trans-Dec-2-enoyl-[acp]. (3R)-3-Hydroxydecanoyl-[acyl-carrier protein] <=> trans-Dec-2-enoyl-[acp] + H2O (R04535, EC 4.2.1.59). Catalysed by 3-hydroxyacyl-[acyl-carrier-protein] dehydratase: BsLM_0425, BsLM_3659.
16) trans-Dec-2-enoyl-[acp] <=> Decanoyl-[acp]. Decanoyl-[acp] + NAD+ <=> trans-Dec-2-enoyl-[acp] + NADH + H+ (R04961, EC 1.3.1.9). Catalysed by enoyl-[acyl-carrier protein] reductase I: BsLM_1226. Alternatively: Decanoyl-[acp] + NADP+ <=> trans-Dec-2-enoyl-[acp] + NADPH + H+ (R04962, EC 1.3.1.10, 1.3.1.104). Catalysed by enoyl-[acyl-carrier protein] reductase I: BsLM_1226; enoyl-[acyl-carrier protein] reductase III: BsLM_0900.
17) Decanoyl-[acp] + Malonyl-[acyl-carrier protein] <=> 3-Oxododecanoyl-[acp]. Decanoyl-[acp] + Malonyl-[acyl-carrier protein] <=> 3-Oxododecanoyl-[acp] + CO2 + Acyl-carrier protein (R04963, EC 2.3.1.179). Catalysed by 3-oxoacyl-[acyl-carrier-protein] synthase II: BsLM_1185.
18) 3-Oxododecanoyl-[acp] <=> (3R)-3-Hydroxydodecanoyl-[acyl-carrier protein]. (3R)-3-Hydroxydodecanoyl-[acyl-carrier protein] + NADP+ <=> 3-Oxododecanoyl-[acp] + NADPH + H+ (R04964, EC 1.1.1.100). Catalysed by 3-oxoacyl-[acyl-carrier protein] reductase: BsLM_1257, BsLM_1688, BsLM_1784, BsLM_2925, BsLM_3293, BsLM_3369.
19) (3R)-3-Hydroxydodecanoyl-[acyl-carrier protein] <=> trans-Dodec-2-enoyl-[acp]. (3R)-3-Hydroxydodecanoyl-[acyl-carrier protein] <=> trans-Dodec-2-enoyl-[acp] + H2O (R04965, EC 4.2.1.59). Catalysed by 3-hydroxyacyl-[acyl-carrier-protein] dehydratase: BsLM_0425, BsLM_3659.
20) trans-Dodec-2-enoyl-[acp] <=> Dodecanoyl-[acyl-carrier protein]. Dodecanoyl-[acyl-carrier protein] + NAD+ <=> trans-Dodec-2-enoyl-[acp] + NADH + H+ (R04724, EC 1.3.1.9). Catalysed by enoyl-[acyl-carrier protein] reductase I: BsLM_1226. Alternatively: Dodecanoyl-[acyl-carrier protein] + NADP+ <=> trans-Dodec-2-enoyl-[acp] + NADPH + H+ (R04725, EC 1.3.1.10, 1.3.1.104). Catalysed by enoyl-[acyl-carrier protein] reductase I: BsLM_1226; enoyl-[acyl-carrier protein] reductase III: BsLM_0900.
21) Dodecanoyl-[acyl-carrier protein] + Malonyl-[acyl-carrier protein] <=> 3-Oxotetradecanoyl-[acp]. Dodecanoyl-[acyl-carrier protein] + Malonyl-[acyl-carrier protein] <=> 3-Oxotetradecanoyl-[acp] + CO2 + Acyl-carrier protein (R04726, EC 2.3.1.179). Catalysed by 3-oxoacyl-[acyl-carrier-protein] synthase II: BsLM_1185.
22) 3-Oxotetradecanoyl-[acp] <=> (3R)-3-Hydroxytetradecanoyl-[acyl-carrier protein]. (3R)-3-Hydroxytetradecanoyl-[acyl-carrier protein] + NADP+ <=> 3-Oxotetradecanoyl-[acp] + NADPH + H+ (R04566, EC 1.1.1.100). Catalysed by 3-oxoacyl-[acyl-carrier protein] reductase: BsLM_1257, BsLM_1688, BsLM_1784, BsLM_2925, BsLM_3293, BsLM_3369.
23) (3R)-3-Hydroxytetradecanoyl-[acyl-carrier protein] <=> trans-Tetradec-2-enoyl-[acp]. (3R)-3-Hydroxytetradecanoyl-[acyl-carrier protein] <=> trans-Tetradec-2-enoyl-[acp] + H2O (R04568, EC 4.2.1.59). Catalysed by 3-hydroxyacyl-[acyl-carrier-protein] dehydratase: BsLM_0425, BsLM_3659.
24) trans-Tetradec-2-enoyl-[acp] <=> Tetradecanoyl-[acp]. Tetradecanoyl-[acp] + NAD+ <=> trans-Tetradec-2-enoyl-[acp] + NADH + H+ (R04966, EC 1.3.1.9). Catalysed by enoyl-[acyl-carrier protein] reductase I: BsLM_1226. Alternatively: Tetradecanoyl-[acp] + NADP+ <=> trans-Tetradec-2-enoyl-[acp] + NADPH + H+ (R04967, EC 1.3.1.10, 1.3.1.104). Catalysed by enoyl-[acyl-carrier protein] reductase I: BsLM_1226; enoyl-[acyl-carrier protein] reductase III: BsLM_0900.
25) Tetradecanoyl-[acp] + Malonyl-[acyl-carrier protein] <=> 3-Oxohexadecanoyl-[acp]. Tetradecanoyl-[acp] + Malonyl-[acyl-carrier protein] <=> 3-Oxohexadecanoyl-[acp] + CO2 + Acyl-carrier protein (R04968, EC 2.3.1.179). Catalysed by 3-oxoacyl-[acyl-carrier-protein] synthase II: BsLM_1185.
26) 3-Oxohexadecanoyl-[acp] <=> (3R)-3-Hydroxypalmitoyl-[acyl-carrier protein]. (3R)-3-Hydroxypalmitoyl-[acyl-carrier protein] + NADP+ <=> 3-Oxohexadecanoyl-[acp] + NADPH + H+ (R04543, EC 1.1.1.100). Catalysed by 3-oxoacyl-[acyl-carrier protein] reductase: BsLM_1257, BsLM_1688, BsLM_1784, BsLM_2925, BsLM_3293, BsLM_3369.
27) (3R)-3-Hydroxypalmitoyl-[acyl-carrier protein] <=> trans-Hexadec-2-enoyl-[acp]. (3R)-3-Hydroxypalmitoyl-[acyl-carrier protein] <=> trans-Hexadec-2-enoyl-[acp] + H2O (R04544, EC 4.2.1.59). Catalysed by 3-hydroxyacyl-[acyl-carrier-protein] dehydratase: BsLM_0425, BsLM_3659.
28) trans-Hexadec-2-enoyl-[acp] <=> Hexadecanoyl-[acp]. Hexadecanoyl-[acp] + NAD+ <=> trans-Hexadec-2-enoyl-[acp] + NADH + H+ (R04969, EC 1.3.1.9). Catalysed by enoyl-[acyl-carrier protein] reductase I: BsLM_1226. Alternatively: Hexadecanoyl-[acp] + NADP+ <=> trans-Hexadec-2-enoyl-[acp] + NADPH + H+ (R04970, EC 1.3.1.10, 1.3.1.104). Catalysed by enoyl-[acyl-carrier protein] reductase I: BsLM_1226; enoyl-[acyl-carrier protein] reductase III: BsLM_0900.

Tetrahydrofolate biosynthesis, GTP => THF (module M00126, complete in this genome):
1) GTP <=> Formamidopyrimidine nucleoside triphosphate. GTP + H2O <=> Formamidopyrimidine nucleoside triphosphate (R00428, EC 3.5.4.16). Catalysed by GTP cyclohydrolase IA: BsLM_2222; GTP cyclohydrolase IB: BsLM_0347.
2) Formamidopyrimidine nucleoside triphosphate <=> 2,5-Diaminopyrimidine nucleoside triphosphate. Formamidopyrimidine nucleoside triphosphate + H2O <=> 2,5-Diaminopyrimidine nucleoside triphosphate + Formate (R05046, EC 3.5.4.16). Catalysed by GTP cyclohydrolase IA: BsLM_2222; GTP cyclohydrolase IB: BsLM_0347.
3) 2,5-Diaminopyrimidine nucleoside triphosphate <=> 2,5-Diamino-6-(5'-triphosphoryl-3',4'-trihydroxy-2'-oxopentyl)-amino-4-oxopyrimidine (R05048, EC 3.5.4.16). Catalysed by GTP cyclohydrolase IA: BsLM_2222; GTP cyclohydrolase IB: BsLM_0347.
4) 2,5-Diamino-6-(5'-triphosphoryl-3',4'-trihydroxy-2'-oxopentyl)-amino-4-oxopyrimidine <=> 7,8-Dihydroneopterin 3'-triphosphate. 7,8-Dihydroneopterin 3'-triphosphate + H2O <=> 2,5-Diamino-6-(5'-triphosphoryl-3',4'-trihydroxy-2'-oxopentyl)-amino-4-oxopyrimidine (R04639, EC 3.5.4.16). Catalysed by GTP cyclohydrolase IA: BsLM_2222; GTP cyclohydrolase IB: BsLM_0347.
5) 7,8-Dihydroneopterin 3'-triphosphate <=> Dihydroneopterin phosphate. Reaction R04638. No gene is listed for this step.
6) Dihydroneopterin phosphate <=> 7,8-Dihydroneopterin. Reaction R04621. No gene is listed for this step.
- Alternative to steps 5-6: 7,8-Dihydroneopterin 3'-triphosphate <=> 7,8-Dihydroneopterin. 7,8-Dihydroneopterin 3'-triphosphate + 3 H2O <=> 7,8-Dihydroneopterin + 3 Orthophosphate (R04620, EC 3.1.3.1). Catalysed by alkaline phosphatase: BsLM_0599, BsLM_0981; alkaline phosphatase D: BsLM_0273.
7) 7,8-Dihydroneopterin <=> 6-(Hydroxymethyl)-7,8-dihydropterin. 7,8-Dihydroneopterin <=> Glycolaldehyde + 6-(Hydroxymethyl)-7,8-dihydropterin (R03504, EC 4.1.2.25). Catalysed by 7,8-dihydroneopterin aldolase/epimerase/oxygenase: BsLM_0083.
8) 6-(Hydroxymethyl)-7,8-dihydropterin <=> 6-Hydroxymethyl-7,8-dihydropterin diphosphate. ATP + 6-(Hydroxymethyl)-7,8-dihydropterin <=> AMP + 6-Hydroxymethyl-7,8-dihydropterin diphosphate (R03503, EC 2.7.6.3). Catalysed by 2-amino-4-hydroxy-6-hydroxymethyldihydropteridine diphosphokinase: BsLM_0084.
9) From the product of step 7: 6-(Hydroxymethyl)-7,8-dihydropterin <=> Dihydropteroate. 6-(Hydroxymethyl)-7,8-dihydropterin + 4-Aminobenzoate <=> Dihydropteroate + H2O (R03066, EC 2.5.1.15). Catalysed by dihydropteroate synthase: BsLM_0082.
10) From the product of step 8: 6-Hydroxymethyl-7,8-dihydropterin diphosphate <=> Dihydropteroate. 6-Hydroxymethyl-7,8-dihydropterin diphosphate + 4-Aminobenzoate <=> Diphosphate + Dihydropteroate (R03067, EC 2.5.1.15). Catalysed by dihydropteroate synthase: BsLM_0082.
11) Dihydropteroate <=> Dihydrofolate. ATP + Dihydropteroate + L-Glutamate <=> ADP + Orthophosphate + Dihydrofolate (R02237, EC 6.3.2.12, 6.3.2.17). Catalysed by dihydrofolate synthase / folylpolyglutamate synthase: BsLM_2784.
12) Dihydrofolate <=> Tetrahydrofolate. Tetrahydrofolate + NAD+ <=> Dihydrofolate + NADH + H+ (R00936, EC 1.5.1.3). Catalysed by dihydrofolate reductase: BsLM_2123. Alternatively: Tetrahydrofolate + NADP+ <=> Dihydrofolate + NADPH + H+ (R00939, EC 1.5.1.3). Catalysed by dihydrofolate reductase: BsLM_2123.

De novo purine biosynthesis, PRPP + glutamine => IMP (module M00048, complete in this genome):
1) 5-Phospho-alpha-D-ribose 1-diphosphate + L-Glutamine <=> 5-Phosphoribosylamine. 5-Phosphoribosylamine + Diphosphate + L-Glutamate <=> L-Glutamine + 5-Phospho-alpha-D-ribose 1-diphosphate + H2O (R01072, EC 2.4.2.14). Catalysed by amidophosphoribosyltransferase: BsLM_0680.
2) 5-Phosphoribosylamine <=> 5'-Phosphoribosylglycinamide. ATP + 5-Phosphoribosylamine + Glycine <=> ADP + Orthophosphate + 5'-Phosphoribosylglycinamide (R04144, EC 6.3.4.13). Catalysed by phosphoribosylamine---glycine ligase: BsLM_0684.
3) 5'-Phosphoribosylglycinamide <=> 5'-Phosphoribosyl-N-formylglycinamide. 10-Formyltetrahydrofolate + 5'-Phosphoribosylglycinamide <=> Tetrahydrofolate + 5'-Phosphoribosyl-N-formylglycinamide (R04325, EC 2.1.2.2). Catalysed by phosphoribosylglycinamide formyltransferase 1: BsLM_0682. Alternatively: Formate + ATP + 5'-Phosphoribosylglycinamide <=> ADP + Orthophosphate + 5'-Phosphoribosyl-N-formylglycinamide (R06974, EC 6.3.1.21). Catalysed by phosphoribosylglycinamide formyltransferase 2: BsLM_0228.
4) 5'-Phosphoribosyl-N-formylglycinamide <=> 2-(Formamido)-N1-(5'-phosphoribosyl)acetamidine. ATP + 5'-Phosphoribosyl-N-formylglycinamide + L-Glutamine + H2O <=> ADP + Orthophosphate + 2-(Formamido)-N1-(5'-phosphoribosyl)acetamidine + L-Glutamate (R04463, EC 6.3.5.3). Catalysed by phosphoribosylformylglycinamidine synthase subunit PurS: BsLM_0677; phosphoribosylformylglycinamidine synthase subunit PurQ / glutaminase: BsLM_0678; phosphoribosylformylglycinamidine synthase subunit PurL: BsLM_0679.
5) 2-(Formamido)-N1-(5'-phosphoribosyl)acetamidine <=> Aminoimidazole ribotide. ATP + 2-(Formamido)-N1-(5'-phosphoribosyl)acetamidine <=> ADP + Orthophosphate + Aminoimidazole ribotide (R04208, EC 6.3.3.1). Catalysed by phosphoribosylformylglycinamidine cyclo-ligase: BsLM_0681.
6) Aminoimidazole ribotide <=> 5-Carboxyamino-1-(5-phospho-D-ribosyl)imidazole. ATP + Aminoimidazole ribotide + HCO3- <=> ADP + Orthophosphate + 5-Carboxyamino-1-(5-phospho-D-ribosyl)imidazole (R07404, EC 6.3.4.18). Catalysed by 5-(carboxyamino)imidazole ribonucleotide synthase: BsLM_0674.
7) 5-Carboxyamino-1-(5-phospho-D-ribosyl)imidazole <=> 1-(5-Phospho-D-ribosyl)-5-amino-4-imidazolecarboxylate (R07405, EC 5.4.99.18). Catalysed by 5-(carboxyamino)imidazole ribonucleotide mutase: BsLM_0673.
8) 1-(5-Phospho-D-ribosyl)-5-amino-4-imidazolecarboxylate <=> 1-(5'-Phosphoribosyl)-5-amino-4-(N-succinocarboxamide)-imidazole. ATP + 1-(5-Phospho-D-ribosyl)-5-amino-4-imidazolecarboxylate + L-Aspartate <=> ADP + Orthophosphate + 1-(5'-Phosphoribosyl)-5-amino-4-(N-succinocarboxamide)-imidazole (R04591, EC 6.3.2.6). Catalysed by phosphoribosylaminoimidazole-succinocarboxamide synthase: BsLM_0676.
9) 1-(5'-Phosphoribosyl)-5-amino-4-(N-succinocarboxamide)-imidazole <=> 1-(5'-Phosphoribosyl)-5-amino-4-imidazolecarboxamide. 1-(5'-Phosphoribosyl)-5-amino-4-(N-succinocarboxamide)-imidazole <=> Fumarate + 1-(5'-Phosphoribosyl)-5-amino-4-imidazolecarboxamide (R04559, EC 4.3.2.2). Catalysed by adenylosuccinate lyase: BsLM_0675.
10) 1-(5'-Phosphoribosyl)-5-amino-4-imidazolecarboxamide <=> 1-(5'-Phosphoribosyl)-5-formamido-4-imidazolecarboxamide. 10-Formyltetrahydrofolate + 1-(5'-Phosphoribosyl)-5-amino-4-imidazolecarboxamide <=> Tetrahydrofolate + 1-(5'-Phosphoribosyl)-5-formamido-4-imidazolecarboxamide (R04560, EC 2.1.2.3). Catalysed by phosphoribosylaminoimidazolecarboxamide formyltransferase / IMP cyclohydrolase: BsLM_0683.
11) 1-(5'-Phosphoribosyl)-5-formamido-4-imidazolecarboxamide <=> IMP. IMP + H2O <=> 1-(5'-Phosphoribosyl)-5-formamido-4-imidazolecarboxamide (R01127, EC 3.5.4.10). Catalysed by phosphoribosylaminoimidazolecarboxamide formyltransferase / IMP cyclohydrolase: BsLM_0683.

Pentose phosphate pathway (Pentose phosphate cycle) (module M00004, complete in this genome):
1) beta-D-Glucose 6-phosphate <=> D-Glucono-1,5-lactone 6-phosphate. beta-D-Glucose 6-phosphate + NADP+ <=> D-Glucono-1,5-lactone 6-phosphate + NADPH + H+ (R02736, EC 1.1.1.363, 1.1.1.49). Catalysed by glucose-6-phosphate 1-dehydrogenase: BsLM_2338. Alternatively: beta-D-Glucose 6-phosphate + NAD+ <=> D-Glucono-1,5-lactone 6-phosphate + NADH + H+ (R10907, EC 1.1.1.363). Catalysed by glucose-6-phosphate 1-dehydrogenase: BsLM_2338.
2) D-Glucono-1,5-lactone 6-phosphate <=> 6-Phospho-D-gluconate. D-Glucono-1,5-lactone 6-phosphate + H2O <=> 6-Phospho-D-gluconate (R02035, EC 3.1.1.31). Catalysed by 6-phosphogluconolactonase: BsLM_1375.
3) 6-Phospho-D-gluconate <=> D-Ribulose 5-phosphate. 6-Phospho-D-gluconate + NADP+ <=> D-Ribulose 5-phosphate + CO2 + NADPH + H+ (R01528, EC 1.1.1.44). Catalysed by 6-phosphogluconate dehydrogenase: BsLM_2339, BsLM_2533, BsLM_4053. Alternatively: 6-Phospho-D-gluconate + NAD+ <=> D-Ribulose 5-phosphate + CO2 + NADH + H+ (R10221, EC 1.1.1.343). Catalysed by 6-phosphogluconate dehydrogenase: BsLM_2339, BsLM_2533, BsLM_4053.
4) D-Ribulose 5-phosphate <=> D-Xylulose 5-phosphate (R01529, EC 5.1.3.1). Catalysed by ribulose-phosphate 3-epimerase: BsLM_1677.
5) From the product of step 3: D-Ribulose 5-phosphate <=> D-Ribose 5-phosphate. D-Ribose 5-phosphate <=> D-Ribulose 5-phosphate (R01056, EC 5.3.1.6). Catalysed by ribose 5-phosphate isomerase B: BsLM_3719.
6) D-Ribose 5-phosphate + D-Xylulose 5-phosphate <=> Sedoheptulose 7-phosphate + D-Glyceraldehyde 3-phosphate. Sedoheptulose 7-phosphate + D-Glyceraldehyde 3-phosphate <=> D-Ribose 5-phosphate + D-Xylulose 5-phosphate (R01641, EC 2.2.1.1). Catalysed by transketolase: BsLM_1896.
7) Sedoheptulose 7-phosphate + D-Glyceraldehyde 3-phosphate <=> D-Erythrose 4-phosphate + D-Fructose 6-phosphate (R08575, EC 2.2.1.2). Catalysed by transaldolase: BsLM_3739.
8) D-Erythrose 4-phosphate + D-Xylulose 5-phosphate <=> D-Fructose 6-phosphate + D-Glyceraldehyde 3-phosphate. D-Fructose 6-phosphate + D-Glyceraldehyde 3-phosphate <=> D-Erythrose 4-phosphate + D-Xylulose 5-phosphate (R01067, EC 2.2.1.1). Catalysed by transketolase: BsLM_1896.
9) D-Fructose 6-phosphate <=> alpha-D-Glucose 6-phosphate. alpha-D-Glucose 6-phosphate <=> D-Fructose 6-phosphate (R13199, EC 5.3.1.9). Catalysed by glucose-6-phosphate isomerase: BsLM_3129.
10) alpha-D-Glucose 6-phosphate <=> beta-D-Glucose 6-phosphate (R02739, EC 5.3.1.9). Catalysed by glucose-6-phosphate isomerase: BsLM_3129.

Citrate cycle (TCA cycle, Krebs cycle) (module M00009, complete in this genome):
1) Acetyl-CoA + Oxaloacetate <=> Citrate. Citrate + CoA <=> Acetyl-CoA + H2O + Oxaloacetate (R00351, EC 2.3.3.1, 2.3.3.5). Catalysed by citrate synthase: BsLM_0984, BsLM_2368, BsLM_2894.
2) Citrate <=> Isocitrate. Citrate <=> cis-Aconitate + H2O (R01325, EC 4.2.1.3). Catalysed by aconitate hydratase: BsLM_1907. Then: Isocitrate <=> cis-Aconitate + H2O (R01900, EC 4.2.1.3). Catalysed by aconitate hydratase: BsLM_1907. Alternatively: Citrate <=> Isocitrate (R01324, EC 4.2.1.3). Catalysed by aconitate hydratase: BsLM_1907.
3) Isocitrate <=> 2-Oxoglutarate. Isocitrate + NADP+ <=> Oxalosuccinate + NADPH + H+ (R01899, EC 1.1.1.42). Catalysed by isocitrate dehydrogenase: BsLM_2893. Then: Oxalosuccinate <=> 2-Oxoglutarate + CO2 (R00268, EC 1.1.1.42). Catalysed by isocitrate dehydrogenase: BsLM_2893. Alternatively: Isocitrate + NADP+ <=> 2-Oxoglutarate + CO2 + NADPH + H+ (R00267, EC 1.1.1.42). Catalysed by isocitrate dehydrogenase: BsLM_2893.
4) 2-Oxoglutarate + Enzyme N6-(lipoyl)lysine => [Dihydrolipoyllysine-residue succinyltransferase] S-succinyldihydrolipoyllysine. 2-Oxoglutarate + Thiamin diphosphate <=> 3-Carboxy-1-hydroxypropyl-ThPP + CO2 (R00621, EC 1.2.4.2). Catalysed by 2-oxoglutarate dehydrogenase E1 component: BsLM_2059. Then: 3-Carboxy-1-hydroxypropyl-ThPP + Enzyme N6-(lipoyl)lysine <=> [Dihydrolipoyllysine-residue succinyltransferase] S-succinyldihydrolipoyllysine + Thiamin diphosphate (R03316, EC 1.2.4.2). Catalysed by 2-oxoglutarate dehydrogenase E1 component: BsLM_2059. Alternatively: 2-Oxoglutarate + Enzyme N6-(lipoyl)lysine <=> [Dihydrolipoyllysine-residue succinyltransferase] S-succinyldihydrolipoyllysine + CO2 (R01700, EC 1.2.4.2). Catalysed by 2-oxoglutarate dehydrogenase E1 component: BsLM_2059.
5) [Dihydrolipoyllysine-residue succinyltransferase] S-succinyldihydrolipoyllysine => Succinyl-CoA + Enzyme N6-(dihydrolipoyl)lysine. Succinyl-CoA + Enzyme N6-(dihydrolipoyl)lysine <=> CoA + [Dihydrolipoyllysine-residue succinyltransferase] S-succinyldihydrolipoyllysine (R02570, EC 2.3.1.61). Catalysed by 2-oxoglutarate dehydrogenase E2 component (dihydrolipoamide succinyltransferase): BsLM_2058.
6) Enzyme N6-(dihydrolipoyl)lysine <=> Enzyme N6-(lipoyl)lysine. Enzyme N6-(dihydrolipoyl)lysine + NAD+ <=> Enzyme N6-(lipoyl)lysine + NADH + H+ (R07618, EC 1.8.1.4). Catalysed by dihydrolipoyl dehydrogenase: BsLM_0845, BsLM_1555, BsLM_2360.
7) Succinyl-CoA <=> Succinate. ATP + Succinate + CoA <=> ADP + Orthophosphate + Succinyl-CoA (R00405, EC 6.2.1.5). Catalysed by succinyl-CoA synthetase alpha subunit: BsLM_1707; succinyl-CoA synthetase beta subunit: BsLM_1706.
8) Succinate <=> Fumarate. Quinone + Succinate <=> Hydroquinone + Fumarate (R02164, EC 1.3.5.1). Catalysed by succinate dehydrogenase flavoprotein subunit: BsLM_2823; succinate dehydrogenase iron-sulfur subunit: BsLM_2822; succinate dehydrogenase cytochrome b subunit: BsLM_2824.
9) Fumarate <=> (S)-Malate. (S)-Malate <=> Fumarate + H2O (R01082, EC 4.2.1.2). Catalysed by fumarate hydratase, class II: BsLM_3306.
10) (S)-Malate <=> Oxaloacetate. (S)-Malate + NAD+ <=> Oxaloacetate + NADH + H+ (R00342, EC 1.1.1.37). Catalysed by malate dehydrogenase: BsLM_2892.

Valine/isoleucine biosynthesis, pyruvate => valine / 2-oxobutanoate => isoleucine (module M00019, complete in this genome):
1) Pyruvate <=> (S)-2-Acetolactate. (S)-2-Acetolactate + CO2 <=> 2 Pyruvate (R00226, EC 2.2.1.6). Catalysed by acetolactate synthase I/II/III large subunit: BsLM_2809, BsLM_3618; acetolactate synthase I/III small subunit: BsLM_2808.
2) (S)-2-Acetolactate <=> 3-Hydroxy-3-methyl-2-oxobutanoic acid (R05071, EC 1.1.1.86). Catalysed by ketol-acid reductoisomerase: BsLM_2807.
3) 3-Hydroxy-3-methyl-2-oxobutanoic acid => (R)-2,3-Dihydroxy-3-methylbutanoate. (R)-2,3-Dihydroxy-3-methylbutanoate + NADP+ <=> 3-Hydroxy-3-methyl-2-oxobutanoic acid + NADPH + H+ (R04440, EC 1.1.1.86). Catalysed by ketol-acid reductoisomerase: BsLM_2807.
- Alternative to steps 2-3: (S)-2-Acetolactate => (R)-2,3-Dihydroxy-3-methylbutanoate. (R)-2,3-Dihydroxy-3-methylbutanoate + NADP+ <=> (S)-2-Acetolactate + NADPH + H+ (R04439, EC 1.1.1.86). Catalysed by ketol-acid reductoisomerase: BsLM_2807.
4) (R)-2,3-Dihydroxy-3-methylbutanoate <=> 3-Methyl-2-oxobutanoic acid. (R)-2,3-Dihydroxy-3-methylbutanoate <=> 3-Methyl-2-oxobutanoic acid + H2O (R04441, EC 4.2.1.9). Catalysed by dihydroxy-acid dehydratase: BsLM_2129.
5) 3-Methyl-2-oxobutanoic acid <=> L-Valine. L-Valine + 2-Oxoglutarate <=> 3-Methyl-2-oxobutanoic acid + L-Glutamate (R01214, EC 2.6.1.42). Catalysed by branched-chain amino acid aminotransferase: BsLM_0244, BsLM_3894.
6) New starting compound: 2-Oxobutanoate <=> (S)-2-Aceto-2-hydroxybutanoate. Pyruvate + 2-Oxobutanoate <=> (S)-2-Aceto-2-hydroxybutanoate + CO2 (R08648, EC 2.2.1.6). Catalysed by acetolactate synthase I/II/III large subunit: BsLM_2809, BsLM_3618; acetolactate synthase I/III small subunit: BsLM_2808.
7) (S)-2-Aceto-2-hydroxybutanoate <=> (R)-3-Hydroxy-3-methyl-2-oxopentanoate (R05069, EC 1.1.1.86). Catalysed by ketol-acid reductoisomerase: BsLM_2807.
8) (R)-3-Hydroxy-3-methyl-2-oxopentanoate => (R)-2,3-Dihydroxy-3-methylpentanoate. (R)-2,3-Dihydroxy-3-methylpentanoate + NADP+ <=> (R)-3-Hydroxy-3-methyl-2-oxopentanoate + NADPH + H+ (R05068, EC 1.1.1.86). Catalysed by ketol-acid reductoisomerase: BsLM_2807.
9) (R)-2,3-Dihydroxy-3-methylpentanoate <=> (S)-3-Methyl-2-oxopentanoic acid. (R)-2,3-Dihydroxy-3-methylpentanoate <=> (S)-3-Methyl-2-oxopentanoic acid + H2O (R05070, EC 4.2.1.9). Catalysed by dihydroxy-acid dehydratase: BsLM_2129.
10) (S)-3-Methyl-2-oxopentanoic acid <=> L-Isoleucine. L-Isoleucine + 2-Oxoglutarate <=> (S)-3-Methyl-2-oxopentanoic acid + L-Glutamate (R02199, EC 2.6.1.42). Catalysed by branched-chain amino acid aminotransferase: BsLM_0244, BsLM_3894.

Methionine salvage pathway (module M00034, complete in this genome):
1) L-Methionine <=> S-Adenosyl-L-methionine. Orthophosphate + Diphosphate + S-Adenosyl-L-methionine <=> ATP + L-Methionine + H2O (R00177, EC 2.5.1.6). Catalysed by S-adenosylmethionine synthetase: BsLM_3041.
2) S-Adenosyl-L-methionine <=> S-Adenosylmethioninamine. S-Adenosyl-L-methionine + H+ <=> S-Adenosylmethioninamine + CO2 (R00178, EC 4.1.1.50). Catalysed by S-adenosylmethionine decarboxylase: BsLM_2880.
3) S-Adenosylmethioninamine <=> 5'-Methylthioadenosine. S-Adenosylmethioninamine + Putrescine <=> 5'-Methylthioadenosine + Spermidine (R01920, EC 2.5.1.16). Catalysed by spermidine synthase: BsLM_3777.
4) 5'-Methylthioadenosine <=> 5-Methylthio-D-ribose. 5'-Methylthioadenosine + H2O <=> Adenine + 5-Methylthio-D-ribose (R01401, EC 3.2.2.9). Catalysed by adenosylhomocysteine nucleosidase: BsLM_2696.
5) 5-Methylthio-D-ribose <=> S-Methyl-5-thio-D-ribose 1-phosphate. ATP + 5-Methylthio-D-ribose <=> ADP + S-Methyl-5-thio-D-ribose 1-phosphate (R04143, EC 2.7.1.100). Catalysed by 5-methylthioribose kinase: BsLM_1437.
- Alternative to steps 4-5: 5'-Methylthioadenosine <=> S-Methyl-5-thio-D-ribose 1-phosphate. 5'-Methylthioadenosine + Orthophosphate <=> Adenine + S-Methyl-5-thio-D-ribose 1-phosphate (R01402, EC 2.4.2.28). Catalysed by purine-nucleoside/S-methyl-5'-thioadenosine phosphorylase / adenosine deaminase: BsLM_1635.
6) S-Methyl-5-thio-D-ribose 1-phosphate <=> S-Methyl-5-thio-D-ribulose 1-phosphate (R04420, EC 5.3.1.23). Catalysed by methylthioribose-1-phosphate isomerase: BsLM_1436.
7) S-Methyl-5-thio-D-ribulose 1-phosphate <=> 2,3-Diketo-5-methylthiopentyl-1-phosphate. S-Methyl-5-thio-D-ribulose 1-phosphate <=> 2,3-Diketo-5-methylthiopentyl-1-phosphate + H2O (R07392, EC 4.2.1.109). Catalysed by methylthioribulose-1-phosphate dehydratase: BsLM_1442.
8) 2,3-Diketo-5-methylthiopentyl-1-phosphate <=> 2-Hydroxy-3-keto-5-methylthiopentenyl-1-phosphate (R07393, EC 5.3.2.5). Catalysed by 2,3-diketo-5-methylthiopentyl-1-phosphate enolase: BsLM_1440.
9) 2-Hydroxy-3-keto-5-methylthiopentenyl-1-phosphate <=> 1,2-Dihydroxy-5-(methylthio)pent-1-en-3-one. 2-Hydroxy-3-keto-5-methylthiopentenyl-1-phosphate + H2O <=> 1,2-Dihydroxy-5-(methylthio)pent-1-en-3-one + Orthophosphate (R07394, EC 3.1.3.87). Catalysed by 2-hydroxy-3-keto-5-methylthiopentenyl-1-phosphate phosphatase: BsLM_1441.
10) 1,2-Dihydroxy-5-(methylthio)pent-1-en-3-one <=> 4-Methylthio-2-oxobutanoic acid. 1,2-Dihydroxy-5-(methylthio)pent-1-en-3-one + Oxygen <=> 4-Methylthio-2-oxobutanoic acid + Formate (R07364, EC 1.13.11.54). Catalysed by 1,2-dihydroxy-3-keto-5-methylthiopentene dioxygenase: BsLM_1443.
11) 4-Methylthio-2-oxobutanoic acid => L-Methionine. L-Glutamine + 4-Methylthio-2-oxobutanoic acid <=> 2-Oxoglutaramate + L-Methionine (R12507, EC 2.6.1.117). Catalysed by L-glutamine---4-(methylsulfanyl)-2-oxobutanoate aminotransferase: BsLM_1439.

Glycolysis (Embden-Meyerhof pathway), glucose => pyruvate (module M00001, complete in this genome):
1) alpha-D-Glucose <=> alpha-D-Glucose 6-phosphate. ATP + alpha-D-Glucose <=> ADP + alpha-D-Glucose 6-phosphate (R01786, EC 2.7.1.2). Catalysed by glucokinase: BsLM_2443.
2) alpha-D-Glucose 6-phosphate <=> D-Fructose 6-phosphate. Reaction R13199 (BsLM_3129), as in step 9 of module M00004.
3) D-Fructose 6-phosphate <=> D-Fructose 1,6-bisphosphate. ATP + D-Fructose 6-phosphate <=> ADP + D-Fructose 1,6-bisphosphate (R00756, EC 2.7.1.11). Catalysed by 6-phosphofructokinase 1: BsLM_2899.
4) D-Fructose 1,6-bisphosphate <=> Glycerone phosphate + D-Glyceraldehyde 3-phosphate (R01068, EC 4.1.2.13). Catalysed by fructose-bisphosphate aldolase, class II: BsLM_3740.
5) Glycerone phosphate <=> D-Glyceraldehyde 3-phosphate. D-Glyceraldehyde 3-phosphate <=> Glycerone phosphate (R01015, EC 5.3.1.1). Catalysed by triosephosphate isomerase (TIM): BsLM_3397.
